One subsystem of AGORA2 Salmonella enterica subsp enterica serovar Agona str 24 H 04, a genome-scale metabolic model of Salmonella enterica subsp enterica serovar Agona str 24 H 04, version 2.01: 12 reactions and 18 genes.

reaction | equation | compartment | EC | gene rule | PMID
Alanine Racemase | L-alanine <=> D-alanine | cytosol | 5.1.1.1 | 1265660.3.2078.peg or 1265660.3.2148.peg | -
D-alanine--D-alanine ligase (EC 6.3.2.4) | 2 D-alanine + ATP => ADP + D-Alanyl-D-alanine + H+ + phosphate | cytosol | 6.3.2.4 | - | -
D-Amino acid dehydrogenase | D-alanine + FAD + H2O => FADH2 + Ammonium + Pyruvate | cytosol | 1.4.99.1 | WP_001266935.1 or SA24_RS16485 | -
N-Acetyl-L-Aspartate Amidohydrolase | N-acetyl-L-aspartate(2-) + H2O => Acetate + L-aspartate | cytosol | 3.5.1.15 | SA24_RS20700 | -
Argininosuccinate Synthase | L-aspartate + ATP + L-citrulline => AMP + N(omega)-(L-Arginino)succinate + H+ + Diphosphate | cytosol | 6.3.4.5 | 1265660.3.1724_23.peg | -
Argininosuccinate Lyase | N(omega)-(L-Arginino)succinate <=> L-arginine + Fumarate | cytosol | 4.3.2.1 | 1265660.3.3084_25.peg or 1265660.3.3777_26.peg | -
Asparagine Synthase (Glutamine-Hydrolysing) | L-aspartate + ATP + L-glutamine + H2O => AMP + L-asparagine + L-glutamate + H+ + Diphosphate | cytosol | 6.3.5.4 | 1265660.3.4680_11.peg | -
L Aspartate ammonia ligase ADP forming | L-aspartate + ATP + Ammonium <=> ADP + L-asparagine + H+ + phosphate | cytosol | - | SA24_RS08715 or WP_000442833.1 | -
L-Asparagine Amidohydrolase / Cyanoamino Acid Metabolism / Nitrogen Metabolism Ec:3.5.1.1 Ec:3.5.1.38 | L-asparagine + H2O => L-aspartate + Ammonium | cytosol | 3.5.1.38 | 1265660.3.1385_15.peg or 1265660.3.3014_16.peg or 1265660.3.317_15.peg | -
asparagine synthetase | L-aspartate + ATP + Ammonium => AMP + L-asparagine + H+ + Diphosphate | cytosol | 6.3.1.1 | 1265660.3.3926.peg | -
L-aspartase | L-aspartate => Fumarate + Ammonium | cytosol | 4.3.1.1 | SA24_RS11815 or WP_000069440.1 | -
Aspartate Transaminase | 2-Oxoglutarate + L-aspartate <=> L-glutamate + Oxaloacetate | cytosol | 2.6.1.1 | 1265660.3.3819.peg | -

Subsystem: Alanine and aspartate metabolism